Fluoroquinolone-degrading microbial community (Dengtongchu/Community_gsmm): Exchange and demand reactions
Organism: an organism or community that the file does not name
324 reactions.

Boundary reactions, cytosol, both ways: (R)-Propane-1,2-diol; 2 methylbutyraldehyde; Arsenite; Biotin; N-Formimidoyl-L-glutamate; Nickel; Phenylacetaldehyde; Phenylethyl alcohol; 4-Aminobenzoate; R R 2 3 Butanediol; N-Formimidoyl-L-glutamate; 2 methylbutyraldehyde; R R 2 3 Butanediol; Biotin; Benzaldehyde; N-Formimidoyl-L-glutamate.
Boundary reactions, extracellular environment, both ways: 2,5-diketo-D-gluconate; L-alanine-D-glutamate-meso-2,6-diaminoheptanedioate; 4-Hydroxy-benzyl alcohol; Trans 4 Hydroxy L proline; 4 Oxopentanoate; L-alanine-D-glutamate-meso-2,6-diaminoheptanedioate-D-alanine; 4 Hydroxyphenylacetic acid C8H8O3; L Arabinitol; L Arabinitol; N-Acetylneuraminate; D-Alanyl-D-alanine; L alaninylhistidine; L alaninylleucine; L alaninylthreonine; L alaninyltryptophan; N-Acetyl-D-glucosamine(anhydrous)N-Acetylmuramic acid; Ampicillin; L-Arginine; Beta alanylL alanine; Beta alanyl beta alanine; Beta alanylL glycine; Beta alanylL leucine; Beta Alaninamide; L-Carnosine; Choline sulfate; Chloramphenicol; Coniferol; L-Carnitine; Hydrogen cyanide; Cyanate; Chloride; D-Lysine; D-Ornithine; Doxorubicin; Ferulate; Fusidic acid; Sn-Glycero-3-phosphocholine; Glycerophosphoglycerol; Sn-Glycero-3-phospho-1-inositol; D-Galacturonate; D-Galactose; D-Gluconate; D-Glucose; L-Glutamine; L-Glutamate; Glycine betaine; Glycerol 2-phosphate; L glycinylglutamine; L glycinylglutamate; L Glycinylmethionine; Glycylphenylalanine; L glycinylserine; Glycine; Guanine; 3-[(3aS,4S,5R,7aS)-5-hydroxy-7a-methyl-1-oxo-octahydro-1H-indene-4-carboxylate; L histidinylglycine; L histidinylhistidine; L-Histidine; Indole; Myo-Inositol; Leucylleucine; D-Methionine; L-Methionine; M-Xylene; Nicotinate; Ornithine; Phenylacetaldehyde; Phenethylamine; Pentanesulfonate; Protoheme; Propanoyl phosphate; Diphosphate; L-Prolinylglycine; L-Proline; Putrescine; P-methyltoluene; D-Ribose; Selenite; Selenate; L-Serine; Selenite; Spermidine; Sucrose; Thiocyanate; Tetrathionate; Trimethylamine N-oxide; Trimethylamine; Tetracycline; Vanillin; Vanillate; D-Xylose; (S)-Propane-1,2-diol; 2,5-diketo-D-gluconate; Guanosine 3 phosphate; L-alanine-D-glutamate-meso-2,6-diaminoheptanedioate; 3 Hydroxyphenylacetic acid C8H8O3; L-alanine-D-glutamate-meso-2,6-diaminoheptanedioate-D-alanine; L Arabinitol; L Arabinitol; 4-Aminobutanoate; N-Acetylneuraminate; 2-Aminoethylphosphonate; D-Alanyl-D-alanine; L alaninylhistidine; L alaninylleucine; L alaninylthreonine; L alaninyltryptophan; N-Acetyl-D-glucosamine(anhydrous)N-Acetylmuramic acid; Ampicillin; Beta alanylL alanine; Beta alanyl beta alanine; Beta alanylL glycine; Beta alanylL leucine; Beta Alaninamide; L-Carnosine; Methanethiol; Cellobiose; Chloramphenicol; Coniferol; Hydrogen cyanide; Cyanate; Chloride; Dimethyl sulfoxide; Dimethyl sulfide; Doxorubicin; Ethanolamine; Ferulate; Fusidic acid; Sn-Glycero-3-phosphocholine; D-Galacturonate; D-Glucarate; L-Glutamate; Glycine betaine; L glycinylglutamine; L glycinylglutamate; L Glycinylmethionine; Glycylphenylalanine; L glycinylserine; Glycine; Bicarbonate; 3-[(3aS,4S,5R,7aS)-5-hydroxy-7a-methyl-1-oxo-octahydro-1H-indene-4-carboxylate; L histidinylglycine; L histidinylhistidine; L-Histidine; Indole; L-Lysine; Methanol; D-Methionine; L-Methionine; M-Xylene.
Boundary reactions, extracellular environment, both ways: Nicotinate; Protoheme; Propanoyl phosphate; Diphosphate; L-Prolinylglycine; L-Proline; Putrescine; P-methyltoluene; Quinate; D-Ribose; D-Ribose; Selenite; Selenate; L-Serine; Selenite; Succinate; Sucrose; Thiocyanate; Tetrathionate; Thiamin; Trimethylamine N-oxide; Trimethylamine; Alpha,alpha'-Trehalose 6-phosphate; Tetracycline; Vanillin; Vanillate; Meso-2,6-Diaminoheptanedioate; 2-Dehydro-D-gluconate; 2-Oxobutanoate; Guanosine 3 phosphate; L-alanine-D-glutamate-meso-2,6-diaminoheptanedioate; L-alanine-D-glutamate-meso-2,6-diaminoheptanedioate-D-alanine; 4 Hydroxyphenylacetic acid C8H8O3; L Arabinitol; L Arabinitol; 4-Aminobutanoate; O-Acetyl-L-serine; 2-Aminoethylphosphonate; Silver; D-Alanyl-D-alanine; L alaninylhistidine; L alaninylleucine; L alaninylthreonine; L alaninyltryptophan; N-Acetyl-D-glucosamine(anhydrous)N-Acetylmuramic acid; Ampicillin; Beta alanylL alanine; Beta alanyl beta alanine; Beta alanylL glycine; Beta alanylL leucine; Beta Alaninamide; L-Carnosine; Chloramphenicol; Hydrogen cyanide; Cyanate; Chloride; D-Alanine; Dihydroxyacetone; Doxorubicin; Ethanolamine; Fusidic acid; Sn-Glycero-3-phosphocholine; Glycerophosphoglycerol; Sn-Glycero-3-phospho-1-inositol; D-Galacturonate; L-Glutamate; Glycine betaine; Glycerol 2-phosphate; L glycinylglutamine; L glycinylglutamate; L Glycinylmethionine; Glycylphenylalanine; L glycinylserine; Hydrogen sulfide; Bicarbonate; 3-[(3aS,4S,5R,7aS)-5-hydroxy-7a-methyl-1-oxo-octahydro-1H-indene-4-carboxylate; L histidinylglycine; L histidinylhistidine; L-Histidine; Indole; Myo-Inositol; Leucylleucine; Methanol; D-Methionine; M-Xylene; Nicotinate; O2; Octadecenoate (n-C18:1); Phenylacetaldehyde; Phenethylamine; Protoheme; Propanoyl phosphate; Diphosphate; L-Prolinylglycine; L-Proline; Putrescine; P-methyltoluene; D-Ribose; Selenite; Selenate; Selenate; L-Serine; Selenite; Succinate; Sucrose; Thiocyanate; Trimethylamine N-oxide; Trimethylamine; Tetracycline; Urea.
Boundary reactions, extracellular environment, leaves the system: 2-Aminoethylphosphonate; Maltohexaose; Maltose; Pimelate; 2 4 6 Trinitrotoluene; Trithionate; Undecaprenyl phosphate; Acetamide; Maltohexaose; Maltose; NMN; 2 4 6 Trinitrotoluene; Trithionate; Undecaprenyl phosphate; Acetamide; Maltohexaose; Maltose; Pimelate; 2 4 6 Trinitrotoluene; Trithionate; Undecaprenyl phosphate; Folate.
Boundary reactions, periplasm, leaves the system: 2-3-dihydroxybenzoylserine trimer; D Mannuronate; Salmochelin-S2; Cellulose (n=4 repeating units).
Boundary reactions, periplasm, both ways: Flavin adenine dinucleotide oxidized; FMN C17H19N4O9P; 3 Hydroxy 4 acetylthiobutanoic acid; Indole 3 acetate; 3 hydroxynonanoic acid; 3 Hydroxy 6acetylthiohexanoic acid; Flavin adenine dinucleotide oxidized; FMN C17H19N4O9P; Indole 3 acetate; (R)-3-Hydroxybutanoate; 3 Hydroxy 4 acetylthiobutanoic acid; Flavin adenine dinucleotide oxidized; FMN C17H19N4O9P; 3 Hydroxy 4 acetylthiobutanoic acid; Indole 3 acetate; 3 hydroxynonanoic acid; 3 Hydroxy 6acetylthiohexanoic acid.
Boundary reactions, cytosol, leaves the system: 4-Cresol; 5-Methylthio-5-deoxy-D-ribulose 1-phosphate; Isobutyric acid; 5-Methylthio-5-deoxy-D-ribulose 1-phosphate; Staphyloferrin B.